One subsystem of Mannheimia succiniciproducens MBEL55E (ModelSEED/ProjectNotebooks), a genome-scale metabolic model of [Mannheimia] succiniciproducens MBEL55E: 3 reactions and 2 genes.
The model file names no subsystems; reactions are grouped by the subsystem or pathway that their identifiers have in BiGG, VMH, KEGG or MetaCyc, so a group may be only a fragment of its pathway.

1. D-Gluconate:NADP+ 5-oxidoreductase, EC 1.1.1.69
   NADP + GLCN <-> H+ + 5-Dehydrogluconate + NADPH  (cytosol)
   Genes: peg_895

2. L-Idonate:NADP oxidoreductase, EC 1.1.1.128, 1.1.1.264
   L-Idonate + NADP <-> H+ + 5-Dehydrogluconate + NADPH  (cytosol)
   Genes: peg_896

3. L-Idonate:NAD oxidoreductase, EC 1.1.1.264, 1.1.1.366
   L-Idonate + NAD <-> NADH + H+ + 5-Dehydrogluconate  (cytosol)
   Genes: peg_896

Genes: peg_895, peg_896

Subsystem: L-idonate degradation